A KEGG organism pathway
Organism: Zymomonas mobilis subsp. mobilis ZM4 (Prokaryotes > Bacteria > Alphaproteobacteria > Zymomonas)
The steps and any description are KEGG's general ones. This genome's genes are matched to them by orthology.

Reactions
* Acetyl-CoA => Malonyl-CoA. ATP + Acetyl-CoA + HCO3- <=> ADP + Orthophosphate + Malonyl-CoA (R00742, EC 6.4.1.2). Catalysed by acetyl-CoA carboxylase, biotin carboxylase subunit: ZMO0735; acetyl-CoA carboxylase carboxyl transferase subunit alpha: ZMO0599; acetyl-CoA carboxylase carboxyl transferase subunit beta: ZMO0583; acetyl-CoA carboxylase biotin carboxyl carrier protein: ZMO0736.
* Succinate <=> Fumarate. Quinone + Succinate <=> Hydroquinone + Fumarate (R02164, EC 1.3.5.1). Catalysed by succinate dehydrogenase cytochrome b subunit: ZMO0569; succinate dehydrogenase membrane anchor subunit: ZMO0568.
* Fumarate <=> (S)-Malate. (S)-Malate <=> Fumarate + H2O (R01082, EC 4.2.1.2). Catalysed by fumarate hydratase, class I: ZMO1307.
* 3-Methylfumaryl-CoA => (3S)-Citramalyl-CoA. 3-Methylfumaryl-CoA + H2O <=> (3S)-Citramalyl-CoA (R09282, EC 4.2.1.153). Catalysed by 3-methylfumaryl-CoA hydratase: ZMO0486.
* Phosphoenolpyruvate => Oxaloacetate. Orthophosphate + Oxaloacetate <=> H2O + Phosphoenolpyruvate + CO2 (R00345, EC 4.1.1.31). Catalysed by phosphoenolpyruvate carboxylase: ZMO1496.
* Succinate => Succinyl-CoA. ATP + Succinate + CoA <=> ADP + Orthophosphate + Succinyl-CoA (R00405, EC 6.2.1.5). Catalysed by succinyl-CoA synthetase alpha subunit: ZMO0567; succinyl-CoA synthetase beta subunit: ZMO1481.
* 2-Oxoglutarate => Isocitrate. Isocitrate + NADP+ <=> 2-Oxoglutarate + CO2 + NADPH + H+ (R00267, EC 1.1.1.42). Catalysed by isocitrate dehydrogenase: ZMO0544.
* Isocitrate => cis-Aconitate. Isocitrate <=> cis-Aconitate + H2O (R01900, EC 4.2.1.3). Catalysed by aconitate hydratase: ZMO0543.
* cis-Aconitate => Citrate. Citrate <=> cis-Aconitate + H2O (R01325, EC 4.2.1.3). Catalysed by aconitate hydratase: ZMO0543.
* Formate + Tetrahydrofolate => 10-Formyltetrahydrofolate. Tetrahydrofolate + Formate + ATP <=> ADP + Orthophosphate + 10-Formyltetrahydrofolate (R00943, EC 6.3.4.3). Catalysed by formate--tetrahydrofolate ligase: ZMO0454.
* 10-Formyltetrahydrofolate => 5,10-Methenyltetrahydrofolate. 5,10-Methenyltetrahydrofolate + H2O <=> 10-Formyltetrahydrofolate + H+ (R01655, EC 3.5.4.9). Catalysed by methylenetetrahydrofolate dehydrogenase (NADP+) / methenyltetrahydrofolate cyclohydrolase: ZMO0914.
* 5,10-Methenyltetrahydrofolate => 5,10-Methylenetetrahydrofolate. 5,10-Methylenetetrahydrofolate + NADP+ <=> 5,10-Methenyltetrahydrofolate + NADPH (R01220, EC 1.5.1.5). Catalysed by methylenetetrahydrofolate dehydrogenase (NADP+) / methenyltetrahydrofolate cyclohydrolase: ZMO0914.
* 5,10-Methylenetetrahydrofolate => 5-Methyltetrahydrofolate. 5-Methyltetrahydrofolate + NAD+ <=> 5,10-Methylenetetrahydrofolate + NADH + H+ (R07168, EC 1.5.1.54). Catalysed by methylenetetrahydrofolate reductase (NADH): ZMO1747.

This pathway is Carbon fixation pathways in prokaryotes - Zymomonas mobilis subsp. mobilis ZM4.
KEGG pathway zmo00720
Class: Metabolism > Energy metabolism

Carbon fixation is an important pathway for autotrophs living in various environments. Plants and cyanobacteria fix CO2 as organic compounds using solar energy mainly by the reductive pentose phosphate cycle (also called Calvin cycle, Calvin-Benson cycle, or Calvin-Benson-Bassham cycle). There are, at least, five additional carbon fixation pathways known to exist in autotrophic bacteria and archaea, which differ in reducing compounds, energy source, and oxygen sensitivity of enzymes. (i) The reductive citric acid cycle (Arnon-Buchanan cycle) is found in microaerophiles and anaerobes, such as green sulfur bacteria. In one complete turn of this cycle, four molecules of CO2 are fixed by the enzymes that are sensitive to oxygen, resulting in the production of one molecule of oxaloacetate, which is itself an intermediate of the cycle. (ii) The reductive acetyl-CoA pathway (Wood-Ljungdahl pathway) is found in strictly anaerobic bacteria and archaea (Proteobacteria, Planctomycetes, Spirochaetes, and Euryarchaeota), some of which are methane-forming. A bifunctional enzyme, carbon monoxide dehydrogenase/acetyl-CoA synthase, catalyzes the reactions from CO2 to CO and from CO2 to a methyl group, and then to generate acetyl-CoA. (iii) The 3-hydroxypropionate bicycle is found in some green non-sulphur bacteria of the family Chloroflexaceae. In one complete turn of this bicycle, three molecules of bicarbonate are converted into one molecule of pyruvate. In addition, this bicycle provides the secondary benefit of useful intermediates for biosynthesis: acetyl-CoA, glyoxylate, and succinyl-CoA. (iv) The hydroxypropionate-hydroxybutyrate cycle is found in aerobic Crenarchaeota, Acidianus, Metallosphaera, and Sulfolobales. Some of the intermediates and the carboxylation reactions are the same as in the 3-hydroxypropionate bicycle. One complete turn of this cycle generates two molecules of acetyl-CoA, one of which is reutilized in the the cycle and the other is removed for cell material biosynthesis. (v) The dicarboxylate-hydroxybutyrate cycle was named after its intermediates: succinate (a kind of dicarboxylate) and hydroxybutyrate. This cycle has been found only in Ignicoccus hospitals, a strictly anaerobic hyperthermophilic archaea. Recent genome study suggests that this cycle may exist in Desulfurococcales (to which Ignicoccus belongs) and Thermoproteales (a taxon close to the origin of archaea). The first half of the cycle, from acetyl-CoA to succinate-CoA, corresponds to the reductive citric acid cycle and the latter half of the cycle, from succinate-CoA to two molecules of acetyl-CoA, corresponds to the hydroxypropionate-hydroxybutyrate cycle.
